alpha-Linolenic acid metabolism in Limosilactobacillus reuteri
Subsystem of Lactobacillus reuteri strain An166 (Tjmoutinho/Lactobacillus), a genome-scale metabolic model of Limosilactobacillus reuteri. It holds 3 reactions and 1 gene.
The model file names no subsystems; reactions are grouped by the subsystem or pathway that their identifiers have in BiGG, VMH, KEGG or MetaCyc, so a group may be only a fragment of its pathway.

1. rxn07680, EC 1.1.1.211, 1.1.1.35
   NAD + 3-Hydroxy-OPC8-CoA <=> NADH + H+ + 3-Oxo-OPC8-CoA  (cytosol)
   Genes: 1598_._313_._peg_._1942

2. rxn07688, EC 1.1.1.211, 1.1.1.35
   NAD + 3-Hydroxy-OPC4-CoA <=> NADH + H+ + 3-Oxo-OPC4-CoA  (cytosol)
   Genes: 1598_._313_._peg_._1942

3. rxn07684, EC 1.1.1.211, 1.1.1.35
   NAD + 3-Hydroxy-OPC6-CoA <=> NADH + H+ + 3-Oxo-OPC6-CoA  (cytosol)
   Genes: 1598_._313_._peg_._1942